Path2Models BMID000000140738: Fructose and mannose metabolism
Organism: Yersinia pestis A1122
25 reactions and 26 genes.
The model assigns no subsystems; reactions are grouped by the KEGG pathway of their KEGG reaction, so a group may be only a fragment of its pathway. Arrows are two-way because the pipeline did not curate directions.

- D-fructofuranose 1,6-bisphosphate(4-) ⇌ D-glyceraldehyde 3-phosphate + glycerone phosphate in the intracellular. D-fructose-1,6-bisphosphate D-glyceraldehyde-3-phosphate-lyase (glycerone-phosphate-forming) (EC 4.1.2.13), encoded by A1122_00405 or A1122_06025.
- glycerone phosphate ⇌ D-glyceraldehyde 3-phosphate in the intracellular. D-glyceraldehyde-3-phosphate aldose-ketose-isomerase (EC 5.3.1.1), encoded by A1122_04710.
- D-glyceraldehyde + glycerone phosphate ⇌ D-fructofuranose 1-phosphate(2-) in the intracellular. D-Fructose 1-phosphate D-glyceraldehyde-3-phosphate-lyase (EC 4.1.2.13), encoded by A1122_00405 or A1122_06025.
- 2 H(+) + Protein histidine + D-fructofuranose 1-phosphate(2-) ⇌ beta-D-fructofuranose + Protein N(pi)-phospho-L-histidine in the intracellular. Protein-N(pai)-phosphohistidine:sugar N(pai)-phosphotransferase (EC 2.7.1.69), encoded by A1122_20380 or A1122_20390.
- 2 H(+) + Protein histidine + D-sorbitol-6-phosphate ⇌ D-mannitol + Protein N(pi)-phospho-L-histidine in the intracellular. Protein-N(pai)-phosphohistidine:sugar N(pai)-phosphotransferase (EC 2.7.1.69), encoded by A1122_05475.
- 2 H(+) + D-mannopyranose 6-phosphate(2-) + Protein histidine ⇌ D-mannopyranose + Protein N(pi)-phospho-L-histidine in the intracellular. Protein-N(pai)-phosphohistidine:sugar N(pai)-phosphotransferase (EC 2.7.1.69), encoded by A1122_17080 or A1122_17085 or A1122_17090.
- H(+) + D-mannopyranose 6-phosphate(2-) + ADP ⇌ D-mannopyranose + ATP in the intracellular. ATP:D-mannose 6-phosphotransferase (EC 2.7.1.1, 2.7.1.7), encoded by A1122_17080 or A1122_17085 or A1122_17090.
- H(+) + NADH(2-) + beta-D-fructofuranose ⇌ D-mannitol + NAD(+) in the intracellular. D-Mannitol:NAD+ 2-oxidoreductase (EC 1.1.1.11, 1.1.1.67), encoded by A1122_14520.
- H(+) + NADH(2-) + beta-D-fructofuranose ⇌ D-glucitol + NAD(+) in the intracellular. D-Glucitol:NAD+ 2-oxidoreductase (EC 1.1.1.12, 1.1.1.14, 1.1.1.15, 1.1.1.9), encoded by A1122_13625.
- H(+) + NADH(2-) + beta-D-fructofuranose 6-phosphate(2-) ⇌ NAD(+) + D-sorbitol-6-phosphate in the intracellular. D-Mannitol-1-phosphate:NAD+ 5-oxidoreductase (EC 1.1.1.140, 1.1.1.17), encoded by A1122_05480.
- alpha-D-glucose ⇌ beta-D-fructofuranose in the intracellular. alpha-D-Glucose aldose-ketose-isomerase (EC 5.3.1.5), encoded by A1122_05640.
- H(+) + ADP + beta-D-fructofuranose 6-phosphate(2-) ⇌ beta-D-fructofuranose + ATP in the intracellular. ATP:D-fructose 6-phosphotransferase (EC 2.7.1.1, 2.7.1.4), encoded by A1122_09915.
- H(+) + ADP + D-fructofuranose 1-phosphate(2-) ⇌ beta-D-fructofuranose + ATP in the intracellular. ATP:D-fructose 1-phosphotransferase (EC 2.7.1.3), encoded by A1122_20380 or A1122_20390.
- H(+) + D-fructofuranose 1,6-bisphosphate(4-) + ADP ⇌ ATP + D-fructofuranose 1-phosphate(2-) in the intracellular. ATP:D-fructose-1-phosphate 6-phosphotransferase (EC 2.7.1.56), encoded by A1122_20385.
- (S)-lactaldehyde + glycerone phosphate ⇌ L-rhamnulose 1-phosphate(2-) in the intracellular. L-Rhamnulose-1-phosphate lactaldehyde-lyase (EC 4.1.2.19), encoded by A1122_03500.
- H(+) + L-rhamnulose 1-phosphate(2-) + ADP ⇌ L-rhamnulose + ATP in the intracellular. ATP:L-rhamnulose 1-phosphotransferase (EC 2.7.1.5), encoded by A1122_03490.
- L-rhamnulose ⇌ L-rhamnopyranose in the intracellular. L-Rhamnose ketol-isomerase (EC 5.3.1.14), encoded by A1122_03495.
- H(+) + D-fructofuranose 1,6-bisphosphate(4-) + ADP ⇌ ATP + beta-D-fructofuranose 6-phosphate(2-) in the intracellular. ATP:D-fructose-6-phosphate 1-phosphotransferase (EC 2.7.1.11), encoded by A1122_04745 or A1122_04690 or A1122_08295.
- H2O + D-fructofuranose 1,6-bisphosphate(4-) ⇌ beta-D-fructofuranose 6-phosphate(2-) + phosphate in the intracellular. D-Fructose-1,6-bisphosphate 1-phosphohydrolase (EC 3.1.3.11), encoded by A1122_04690 or A1122_08295 or A1122_04745.
- beta-D-fructofuranose 6-phosphate(2-) ⇌ D-mannopyranose 6-phosphate(2-) in the intracellular. D-mannose-6-phosphate aldose-ketose-isomerase (EC 5.3.1.8), encoded by A1122_14830.
- alpha-D-mannose 1-phosphate(2-) ⇌ D-mannopyranose 6-phosphate(2-) in the intracellular. D-mannose 6-phosphate 1,6-phosphomutase (EC 5.4.2.8), encoded by A1122_10470 or A1122_13745.
- H(+) + D-fructofuranose 1,6-bisphosphate(4-) + phosphate ⇌ diphosphate(3-) + beta-D-fructofuranose 6-phosphate(2-) in the intracellular. diphosphate:D-fructose-6-phosphate 1-phosphotransferase (EC 2.7.1.90), encoded by A1122_04690 or A1122_04745 or A1122_08295.
- H(+) + GTP + alpha-D-mannose 1-phosphate(2-) ⇌ diphosphate(3-) + GDP-alpha-D-mannose in the intracellular. GTP:alpha-D-mannose-1-phosphate guanylyltransferase (EC 2.7.7.13), encoded by A1122_10460.
- H2O + GDP-4-dehydro-6-deoxy-alpha-D-mannose(2-) ⇌ GDP-alpha-D-mannose in the intracellular. GDP-mannose 4,6-hydro-lyase (GDP-4-dehydro-6-deoxy-D-mannose-forming) (EC 4.2.1.47), encoded by A1122_10445.
- H(+) + GDP-alpha-D-mannose + phosphate ⇌ H(+) + GDP(2-) + alpha-D-mannose 1-phosphate(2-) in the intracellular. GDP:D-mannose-1-phosphate guanylyltransferase (EC 2.7.7.22), encoded by A1122_10460.

Genes: A1122_00405, A1122_06025, A1122_04710, A1122_04745, A1122_04690, A1122_08295, A1122_20380, A1122_20390, A1122_13625, A1122_05640, A1122_14520, A1122_05475, A1122_17080, A1122_17085, A1122_17090, A1122_09915, A1122_05480, A1122_14830, A1122_10470, A1122_13745, A1122_10445, A1122_10460, A1122_20385, A1122_03495, A1122_03490, A1122_03500